bin33_IDBA_re-assembly_contigs.fa_assembly.RAST.mdl (vicru93/Community-scale-metabolic-modelling-in-AD): Fatty acid biosynthesis
Organism: an organism or community that the file does not name
25 reactions and 14 genes.
The model file names no subsystems; reactions are grouped by the subsystem or pathway that their identifiers have in BiGG, VMH, KEGG or MetaCyc, so a group may be only a fragment of its pathway.

reaction | equation | compartment | EC | gene rule | PMID
rxn05324_c0: Dodecanoyl-[acyl-carrier protein]:malonyl-CoA C-acyltransferase(decarboxylating, oxoacyl- and enoyl-reducing) | NADH + 2 H+ + (2E)-Dodecenoyl-[acp] -> NAD + Dodecanoyl-ACP | cytosol | 1.3.1.9, 2.3.1.86 | bin33_IDBA_re-assembly_contigs.fa_assembly.RAST.CDS.2221 | -
rxn05345_c0: dodecanoyl-[acyl-carrier-protein]:malonyl-[acyl-carrier-protein] C-acyltransferase (decarboxylating) | Dodecanoyl-ACP + Malonyl-acyl-carrierprotein- -> CO2 + 3-oxotetradecanoyl-acp + ACP | cytosol | 2.3.1.85, 2.3.1.86, 2.3.1.41, 2.3.1.179, 2.3.1.180 | (bin33_IDBA_re-assembly_contigs.fa_assembly.RAST.CDS.1277_mRNA and bin33_IDBA_re-assembly_contigs.fa_assembly.RAST.CDS.2220 and bin33_IDBA_re-assembly_contigs.fa_assembly.RAST.CDS.1277 and bin33_IDBA_re-assembly_contigs.fa_assembly.RAST.CDS.2220_mRNA) or (bin33_IDBA_re-assembly_contigs.fa_assembly.RAST.CDS.2223 and bin33_IDBA_re-assembly_contigs.fa_assembly.RAST.CDS.2223_mRNA) | -
rxn05342_c0: (3R)-3-Hydroxytetradecanoyl-[acyl-carrier-protein]:NADP+ oxidoreductase | NADP + HMA <-> NADPH + 3-oxotetradecanoyl-acp | cytosol | 1.1.1.100, 2.3.1.85, 2.3.1.86 | (bin33_IDBA_re-assembly_contigs.fa_assembly.RAST.CDS.193 and bin33_IDBA_re-assembly_contigs.fa_assembly.RAST.CDS.193_mRNA) or bin33_IDBA_re-assembly_contigs.fa_assembly.RAST.CDS.2222 | -
rxn05458_c0: [Acyl-carrier-protein] acetyltransferase | CoA + H+ + hexadecanoyl-acp <-> Palmitoyl-CoA + ACP | cytosol | - | bin33_IDBA_re-assembly_contigs.fa_assembly.RAST.CDS.2219_mRNA and bin33_IDBA_re-assembly_contigs.fa_assembly.RAST.CDS.2219 | -
rxn05465_c0: Malonyl-CoA:[acyl-carrier-protein] S-malonyltransferase | H+ + Malonyl-CoA + ACP <-> CoA + Malonyl-acyl-carrierprotein- | cytosol | 2.3.1.39, 2.3.1.86, 2.3.1.85 | bin33_IDBA_re-assembly_contigs.fa_assembly.RAST.CDS.148 and bin33_IDBA_re-assembly_contigs.fa_assembly.RAST.CDS.148_mRNA and bin33_IDBA_re-assembly_contigs.fa_assembly.RAST.CDS.2219_mRNA and bin33_IDBA_re-assembly_contigs.fa_assembly.RAST.CDS.2219 | -
rxn05346_c0: butyryl-[acyl-carrier protein]:malonyl-[acyl-carrier-protein] C-acyltransferase (decarboxylating) | Butyryl-ACP + Malonyl-acyl-carrierprotein- -> CO2 + 3-Oxohexanoyl-[acp] + ACP | cytosol | 2.3.1.85, 2.3.1.86, 2.3.1.41, 2.3.1.179, 2.3.1.180 | (bin33_IDBA_re-assembly_contigs.fa_assembly.RAST.CDS.1277_mRNA and bin33_IDBA_re-assembly_contigs.fa_assembly.RAST.CDS.2220 and bin33_IDBA_re-assembly_contigs.fa_assembly.RAST.CDS.1277 and bin33_IDBA_re-assembly_contigs.fa_assembly.RAST.CDS.2220_mRNA) or (bin33_IDBA_re-assembly_contigs.fa_assembly.RAST.CDS.2223 and bin33_IDBA_re-assembly_contigs.fa_assembly.RAST.CDS.2223_mRNA) | -
rxn05337_c0: (3R)-3-Hydroxyhexanoyl-[acyl-carrier-protein]:NADP+ oxidoreductase | NADP + D-3-Hydroxyhexanoyl-[acp] <-> NADPH + 3-Oxohexanoyl-[acp] | cytosol | 1.1.1.100, 2.3.1.85, 2.3.1.86 | (bin33_IDBA_re-assembly_contigs.fa_assembly.RAST.CDS.193 and bin33_IDBA_re-assembly_contigs.fa_assembly.RAST.CDS.193_mRNA) or bin33_IDBA_re-assembly_contigs.fa_assembly.RAST.CDS.2222 | -
rxn05349_c0: acetyl-CoA:[acyl-carrier-protein] S-acetyltransferase | Acetyl-CoA + ACP <-> CoA + Acetyl-ACP | cytosol | 2.3.1.85, 2.3.1.86, 2.3.1.179, 2.3.1.38, 2.3.1.180 | bin33_IDBA_re-assembly_contigs.fa_assembly.RAST.CDS.148_mRNA and bin33_IDBA_re-assembly_contigs.fa_assembly.RAST.CDS.148 | -
rxn05347_c0: Acyl-[acyl-carrier-protein]:malonyl-[acyl-carrier-protein] C-acyltransferase (decarboxylating) | Malonyl-acyl-carrierprotein- + Acetyl-ACP -> CO2 + Acetoacetyl-ACP + ACP | cytosol | 2.3.1.85, 2.3.1.86, 2.3.1.41, 2.3.1.179, 2.3.1.180 | (bin33_IDBA_re-assembly_contigs.fa_assembly.RAST.CDS.1277_mRNA and bin33_IDBA_re-assembly_contigs.fa_assembly.RAST.CDS.2220 and bin33_IDBA_re-assembly_contigs.fa_assembly.RAST.CDS.1277 and bin33_IDBA_re-assembly_contigs.fa_assembly.RAST.CDS.2220_mRNA) or (bin33_IDBA_re-assembly_contigs.fa_assembly.RAST.CDS.2223 and bin33_IDBA_re-assembly_contigs.fa_assembly.RAST.CDS.2223_mRNA) | -
rxn05339_c0: (3R)-3-Hydroxybutanoyl-[acyl-carrier protein]:NADP+ oxidoreductase | NADP + (R)-3-Hydroxybutanoyl-[acyl-carrier protein] <-> NADPH + Acetoacetyl-ACP | cytosol | 1.1.1.100, 2.3.1.85, 2.3.1.86 | (bin33_IDBA_re-assembly_contigs.fa_assembly.RAST.CDS.193 and bin33_IDBA_re-assembly_contigs.fa_assembly.RAST.CDS.193_mRNA) or bin33_IDBA_re-assembly_contigs.fa_assembly.RAST.CDS.2222 | -
rxn05350_c0: hexanoyl-[acyl-carrier protein]:malonyl-[acyl-carrier-protein] C-acyltransferase (decarboxylating) | H+ + Hexanoyl-ACP + Malonyl-acyl-carrierprotein- -> CO2 + 3-oxooctanoyl-acp + ACP | cytosol | 2.3.1.85, 2.3.1.86, 2.3.1.41, 2.3.1.179, 2.3.1.180 | (bin33_IDBA_re-assembly_contigs.fa_assembly.RAST.CDS.1277_mRNA and bin33_IDBA_re-assembly_contigs.fa_assembly.RAST.CDS.2220 and bin33_IDBA_re-assembly_contigs.fa_assembly.RAST.CDS.1277 and bin33_IDBA_re-assembly_contigs.fa_assembly.RAST.CDS.2220_mRNA) or (bin33_IDBA_re-assembly_contigs.fa_assembly.RAST.CDS.2223 and bin33_IDBA_re-assembly_contigs.fa_assembly.RAST.CDS.2223_mRNA) | -
rxn05341_c0: (3R)-3-Hydroxyoctanoyl-[acyl-carrier-protein]:NADP+ oxidoreductase | NADP + (R)-3-Hydroxyoctanoyl-[acyl-carrier protein] <-> NADPH + H+ + 3-oxooctanoyl-acp | cytosol | 1.1.1.100, 2.3.1.85, 2.3.1.86 | (bin33_IDBA_re-assembly_contigs.fa_assembly.RAST.CDS.193 and bin33_IDBA_re-assembly_contigs.fa_assembly.RAST.CDS.193_mRNA) or bin33_IDBA_re-assembly_contigs.fa_assembly.RAST.CDS.2222 | -
rxn08766_c0: FabH | Acetyl-CoA + Malonyl-acyl-carrierprotein- -> CoA + CO2 + Acetoacetyl-ACP | cytosol | 2.3.1.180 | bin33_IDBA_re-assembly_contigs.fa_assembly.RAST.CDS.2220 and bin33_IDBA_re-assembly_contigs.fa_assembly.RAST.CDS.1277 | -
rxn05348_c0: Decanoyl-[acyl-carrier protein]:malonyl-[acyl-carrier-protein] C-acyltransferase (decarboxylating) | Decanoyl-ACP + Malonyl-acyl-carrierprotein- -> CO2 + 3-oxododecanoyl-acp + ACP | cytosol | 2.3.1.85, 2.3.1.86, 2.3.1.41, 2.3.1.179, 2.3.1.180 | (bin33_IDBA_re-assembly_contigs.fa_assembly.RAST.CDS.1277_mRNA and bin33_IDBA_re-assembly_contigs.fa_assembly.RAST.CDS.2220 and bin33_IDBA_re-assembly_contigs.fa_assembly.RAST.CDS.1277 and bin33_IDBA_re-assembly_contigs.fa_assembly.RAST.CDS.2220_mRNA) or (bin33_IDBA_re-assembly_contigs.fa_assembly.RAST.CDS.2223 and bin33_IDBA_re-assembly_contigs.fa_assembly.RAST.CDS.2223_mRNA) | -
rxn05340_c0: (3R)-3-Hydroxydodecanoyl-[acyl-carrier-protein]:NADP+ oxidoreductase | NADP + D-3-Hydroxydodecanoyl-[acp] <-> NADPH + 3-oxododecanoyl-acp | cytosol | 1.1.1.100, 2.3.1.85, 2.3.1.86 | (bin33_IDBA_re-assembly_contigs.fa_assembly.RAST.CDS.193 and bin33_IDBA_re-assembly_contigs.fa_assembly.RAST.CDS.193_mRNA) or bin33_IDBA_re-assembly_contigs.fa_assembly.RAST.CDS.2222 | -
rxn05344_c0: Tetradecanoyl-[acyl-carrier protein]:malonyl-[acyl-carrier-protein] C-acyltransferase (decarboxylating) | Myristoyl-ACP + Malonyl-acyl-carrierprotein- -> CO2 + 3-oxohexadecanoyl-acp + ACP | cytosol | 2.3.1.85, 2.3.1.86, 2.3.1.41, 2.3.1.179, 2.3.1.180 | (bin33_IDBA_re-assembly_contigs.fa_assembly.RAST.CDS.1277_mRNA and bin33_IDBA_re-assembly_contigs.fa_assembly.RAST.CDS.2220 and bin33_IDBA_re-assembly_contigs.fa_assembly.RAST.CDS.1277 and bin33_IDBA_re-assembly_contigs.fa_assembly.RAST.CDS.2220_mRNA) or (bin33_IDBA_re-assembly_contigs.fa_assembly.RAST.CDS.2223 and bin33_IDBA_re-assembly_contigs.fa_assembly.RAST.CDS.2223_mRNA) | -
rxn05336_c0: (3R)-3-Hydroxypalmitoyl-[acyl-carrier-protein]:NADP+ oxidoreductase | NADP + R-3-hydroxypalmitoyl-acyl-carrierprotein- <-> NADPH + 3-oxohexadecanoyl-acp | cytosol | 1.1.1.100, 2.3.1.85, 2.3.1.86 | (bin33_IDBA_re-assembly_contigs.fa_assembly.RAST.CDS.193 and bin33_IDBA_re-assembly_contigs.fa_assembly.RAST.CDS.193_mRNA) or bin33_IDBA_re-assembly_contigs.fa_assembly.RAST.CDS.2222 | -
rxn05343_c0: Octanoyl-[acyl-carrier protein]:malonyl-[acyl-carrier-protein] C-acyltransferase (decarboxylating) | Octanoyl-ACP + Malonyl-acyl-carrierprotein- -> CO2 + 3-oxodecanoyl-acp + ACP | cytosol | 2.3.1.85, 2.3.1.86, 2.3.1.41, 2.3.1.179, 2.3.1.180 | (bin33_IDBA_re-assembly_contigs.fa_assembly.RAST.CDS.1277_mRNA and bin33_IDBA_re-assembly_contigs.fa_assembly.RAST.CDS.2220 and bin33_IDBA_re-assembly_contigs.fa_assembly.RAST.CDS.1277 and bin33_IDBA_re-assembly_contigs.fa_assembly.RAST.CDS.2220_mRNA) or (bin33_IDBA_re-assembly_contigs.fa_assembly.RAST.CDS.2223 and bin33_IDBA_re-assembly_contigs.fa_assembly.RAST.CDS.2223_mRNA) | -
rxn05338_c0: (3R)-3-Hydroxydecanoyl-[acyl-carrier-protein]:NADP+ oxidoreductase | NADP + (R)-3-Hydroxydecanoyl-[acyl-carrier protein] <-> NADPH + H+ + 3-oxodecanoyl-acp | cytosol | 1.1.1.100, 2.3.1.85, 2.3.1.86 | (bin33_IDBA_re-assembly_contigs.fa_assembly.RAST.CDS.193 and bin33_IDBA_re-assembly_contigs.fa_assembly.RAST.CDS.193_mRNA) or bin33_IDBA_re-assembly_contigs.fa_assembly.RAST.CDS.2222 | -
rxn05327_c0: Decanoyl-[acyl-carrier protein]:malonyl-CoA C-acyltransferase(decarboxylating, oxoacyl- and enoyl-reducing) | NADH + 2 H+ + (2E)-Decenoyl-[acp] -> NAD + Decanoyl-ACP | cytosol | 1.3.1.9, 2.3.1.86 | bin33_IDBA_re-assembly_contigs.fa_assembly.RAST.CDS.2221 | -
rxn05322_c0: Butyryl-[acyl-carrier protein]:malonyl-CoA C-acyltransferase(decarboxylating, oxoacyl- and enoyl-reducing) | NADH + 2 H+ + But-2-enoyl-[acyl-carrier protein] -> NAD + Butyryl-ACP | cytosol | 1.3.1.9, 2.3.1.86 | bin33_IDBA_re-assembly_contigs.fa_assembly.RAST.CDS.2221 | -
rxn05325_c0: Octanoyl-[acyl-carrier protein]:malonyl-CoA C-acyltransferase(decarboxylating, oxoacyl- and enoyl-reducing) | NADH + H+ + (2E)-Octenoyl-[acp] -> NAD + Octanoyl-ACP | cytosol | 1.3.1.9, 2.3.1.86 | bin33_IDBA_re-assembly_contigs.fa_assembly.RAST.CDS.2221 | -
rxn05328_c0: Hexadecanoyl-[acyl-carrier protein]:malonyl-CoA C-acyltransferase(decarboxylating, oxoacyl- and enoyl-reducing) | NADH + H+ + (2E)-Hexadecenoyl-[acp] -> NAD + hexadecanoyl-acp | cytosol | 1.3.1.9, 2.3.1.86 | bin33_IDBA_re-assembly_contigs.fa_assembly.RAST.CDS.2221 | -
rxn05323_c0: Tetradecanoyl-[acyl-carrier protein]:malonyl-CoA C-acyltransferase(decarboxylating, oxoacyl- and enoyl-reducing) | NADH + 2 H+ + (2E)-Tetradecenoyl-[acp] -> NAD + Myristoyl-ACP | cytosol | 1.3.1.9, 2.3.1.86 | bin33_IDBA_re-assembly_contigs.fa_assembly.RAST.CDS.2221 | -
rxn05326_c0: Hexanoyl-[acyl-carrier protein]:malonyl-CoA C-acyltransferase(decarboxylating, oxoacyl- and enoyl-reducing) | NADH + H+ + (2E)-Hexenoyl-[acp] -> NAD + Hexanoyl-ACP | cytosol | 1.3.1.9, 2.3.1.86 | bin33_IDBA_re-assembly_contigs.fa_assembly.RAST.CDS.2221 | -